Propanoate metabolism in Enterococcus faecium UAA950
Subsystem of AGORA2 Enterococcus faecium UAA950, a genome-scale metabolic model of Enterococcus faecium UAA950, version 2.01. It holds 4 reactions and 4 genes.

- Acetoacetate + ATP + CoA => Acetoacetyl-CoA + AMP + Diphosphate in the cytosol. Acetoacetyl Coenzyme A:Acetate Coa-Transferase (EC 6.2.1.16), encoded by unknown gene and UKA_RS05885.
- 2-Oxobutanoate + CoA => Formate + Propanoyl-CoA in the cytosol. 2-Oxobutanoate formate lyase (EC 2.3.1.54), encoded by UKA_RS04650.
- phosphate + Propanoyl-CoA => CoA + Propanoyl phosphate in the cytosol. Phosphate acetyltransferase (EC 2.3.1.8), encoded by UKA_RS10315.
- ADP + Propanoyl phosphate <=> ATP + Propionate in the cytosol. Propionate kinase (EC 2.7.2.1), encoded by UKA_RS15060.

Genes: UKA_RS05885, UKA_RS04650, UKA_RS15060, UKA_RS10315